One subsystem of Generated by homology with MetaCyc database (JunGeng/Microbiota-D3), a genome-scale metabolic model of an organism or community that the file does not name: 4 reactions and 5 genes.

reaction | equation | compartment | EC | gene rule | PMID
dihydroorotase;dihydrooratase | (S)-dihydroorotate + H2O <-> N-carbamoyl-L-aspartate + H+ | system | 3.5.2.3 | WP_002576793.1 | -
aspartate carbamoyltransferase;aspartate transcarbamylase | carbamoyl phosphate + L-aspartate <-> N-carbamoyl-L-aspartate + H+ + phosphate | system | 2.1.3.2 | WP_002564514.1 | -
carbamoyl phosphate synthase;carbamoyl-phosphate synthetase;carbamoyl phosphate synthetase;glutamine-dependent carbamoyl-phosphate synthase;carbamoyl-phosphate synthase (glutamine-hydrolysing) | 2 ATP + L-glutamine + hydrogencarbonate + H2O -> 2 ADP + carbamoyl phosphate + L-glutamate + 2 H+ + phosphate | system | 6.3.5.5 | WP_002564514.1 or WP_002565325.1 or WP_002578044.1 | -
orotate phosphoribosyltransferase | orotidine 5'-phosphate + diphosphate <-> orotate + 5-phospho-alpha-D-ribose 1-diphosphate | system | 2.4.2.10 | WP_002565046.1 | -

Subsystem: UMP biosynthesis II